AGORA2 Lachnoclostridium nov ERR171262: Exchange/demand reaction
Organism: Lachnoclostridium nov ERR171262
136 reactions and 116 genes.
Reactions are grouped by the subsystem they have in other AGORA2 strains.

1. Demand for ATP, Cytosolic (DM_atp_c_)
   ATP + H2O → ADP + H+ + phosphate  (cytoplasm)

2. DNA replication (dreplication)
   → DNA replication  (cytoplasm)
   Genes: (ERR171262.contigs.RAST.CDS.410 or ERR171262.contigs.RAST.CDS.3769) and (ERR171262.contigs.RAST.CDS.4159 or ERR171262.contigs.RAST.CDS.4422) and ERR171262.contigs.RAST.CDS.3884 and unknown gene and (ERR171262.contigs.RAST.CDS.4698 or ERR171262.contigs.RAST.CDS.3457 or ERR171262.contigs.RAST.CDS.149) and (ERR171262.contigs.RAST.CDS.150 or ERR171262.contigs.RAST.CDS.4699 or ERR171262.contigs.RAST.CDS.2690) and ERR171262.contigs.RAST.CDS.1217 and ERR171262.contigs.RAST.CDS.153 and unknown gene and ERR171262.contigs.RAST.CDS.348 and ERR171262.contigs.RAST.CDS.154 and ERR171262.contigs.RAST.CDS.3731 and (ERR171262.contigs.RAST.CDS.4628 or ERR171262.contigs.RAST.CDS.4647) and unknown gene and ERR171262.contigs.RAST.CDS.3237 and (ERR171262.contigs.RAST.CDS.5374 or ERR171262.contigs.RAST.CDS.902) and (ERR171262.contigs.RAST.CDS.5551 or ERR171262.contigs.RAST.CDS.238 or ERR171262.contigs.RAST.CDS.4846) and unknown gene and ERR171262.contigs.RAST.CDS.4804 and (ERR171262.contigs.RAST.CDS.1094 or ERR171262.contigs.RAST.CDS.3827 or ERR171262.contigs.RAST.CDS.4894) and ERR171262.contigs.RAST.CDS.332 and ERR171262.contigs.RAST.CDS.273 and ERR171262.contigs.RAST.CDS.333

3. Protein biosynthesis (pbiosynthesis)
   → Protein biosynthesis  (cytoplasm)
   Genes: ERR171262.contigs.RAST.CDS.3733 and ERR171262.contigs.RAST.CDS.1371 and ERR171262.contigs.RAST.CDS.4794 and ERR171262.contigs.RAST.CDS.2978 and ERR171262.contigs.RAST.CDS.22 and ERR171262.contigs.RAST.CDS.1373 and ERR171262.contigs.RAST.CDS.1058 and ERR171262.contigs.RAST.CDS.1370 and ERR171262.contigs.RAST.CDS.4508 and ERR171262.contigs.RAST.CDS.4348 and unknown genes and ERR171262.contigs.RAST.CDS.5660 and ERR171262.contigs.RAST.CDS.4335 and ERR171262.contigs.RAST.CDS.1386 and ERR171262.contigs.RAST.CDS.901 and ERR171262.contigs.RAST.CDS.1414 and ERR171262.contigs.RAST.CDS.1374 and ERR171262.contigs.RAST.CDS.1398 and ERR171262.contigs.RAST.CDS.5152 and ERR171262.contigs.RAST.CDS.3450 and ERR171262.contigs.RAST.CDS.4615 and ERR171262.contigs.RAST.CDS.1381 and ERR171262.contigs.RAST.CDS.5352 and unknown gene and ERR171262.contigs.RAST.CDS.1379 and ERR171262.contigs.RAST.CDS.4660 and ERR171262.contigs.RAST.CDS.1377 and ERR171262.contigs.RAST.CDS.5006 and ERR171262.contigs.RAST.CDS.670 and ERR171262.contigs.RAST.CDS.4506 and ERR171262.contigs.RAST.CDS.1384 and ERR171262.contigs.RAST.CDS.1372 and ERR171262.contigs.RAST.CDS.4899 and ERR171262.contigs.RAST.CDS.5580 and ERR171262.contigs.RAST.CDS.1375 and ERR171262.contigs.RAST.CDS.1394 and ERR171262.contigs.RAST.CDS.279 and (ERR171262.contigs.RAST.CDS.2836 or ERR171262.contigs.RAST.CDS.3452) and ERR171262.contigs.RAST.CDS.3771 and unknown gene and ERR171262.contigs.RAST.CDS.5026 and ERR171262.contigs.RAST.CDS.1387 and ERR171262.contigs.RAST.CDS.1380 and ERR171262.contigs.RAST.CDS.2308 and ERR171262.contigs.RAST.CDS.2835 and ERR171262.contigs.RAST.CDS.3449 and ERR171262.contigs.RAST.CDS.5663 and ERR171262.contigs.RAST.CDS.903 and unknown gene and ERR171262.contigs.RAST.CDS.1054 and ERR171262.contigs.RAST.CDS.3451 and ERR171262.contigs.RAST.CDS.1051 and ERR171262.contigs.RAST.CDS.1388 and ERR171262.contigs.RAST.CDS.1395 and ERR171262.contigs.RAST.CDS.1052 and ERR171262.contigs.RAST.CDS.2979 and ERR171262.contigs.RAST.CDS.2468 and ERR171262.contigs.RAST.CDS.1383 and ERR171262.contigs.RAST.CDS.1368 and ERR171262.contigs.RAST.CDS.3255 and ERR171262.contigs.RAST.CDS.4740 and ERR171262.contigs.RAST.CDS.4793 and ERR171262.contigs.RAST.CDS.1378 and ERR171262.contigs.RAST.CDS.4851 and ERR171262.contigs.RAST.CDS.2533 and ERR171262.contigs.RAST.CDS.3747 and ERR171262.contigs.RAST.CDS.1369 and ERR171262.contigs.RAST.CDS.1382 and ERR171262.contigs.RAST.CDS.2309 and ERR171262.contigs.RAST.CDS.1413 and unknown gene and ERR171262.contigs.RAST.CDS.1396 and ERR171262.contigs.RAST.CDS.1376 and ERR171262.contigs.RAST.CDS.299 and ERR171262.contigs.RAST.CDS.4372 and ERR171262.contigs.RAST.CDS.1385

4. RNA transcription (rtranscription)
   → RNA transcription  (cytoplasm)
   Genes: unknown gene and (ERR171262.contigs.RAST.CDS.3323 or ERR171262.contigs.RAST.CDS.5291 or ERR171262.contigs.RAST.CDS.3303 or ERR171262.contigs.RAST.CDS.4805) and ERR171262.contigs.RAST.CDS.3006 and ERR171262.contigs.RAST.CDS.4648 and unknown gene and ERR171262.contigs.RAST.CDS.1397 and ERR171262.contigs.RAST.CDS.668 and ERR171262.contigs.RAST.CDS.3082 and ERR171262.contigs.RAST.CDS.157 and ERR171262.contigs.RAST.CDS.5671 and ERR171262.contigs.RAST.CDS.3007 and unknown gene and ERR171262.contigs.RAST.CDS.4109

Boundary reactions, cytoplasm, leaves the system: 4-Hydroxy-benzyl alcohol; 5-deoxyribose; Hydroquinone.

Boundary reactions, cytoplasm, both ways: 4,5-dihydroxy-2,3-pentanedione; Produced biomass; Peptidoglycan polymer (n-1 subunits).

Boundary reactions, extracellular, both ways: meso-2,6-Diaminoheptanedioate; 2-Dehydro-3-deoxy-D-gluconate; L-cysteate(1-); Acetate; Acetaldehyde; N-acetyl-D-glucosamine; Adenosylcobalamin; L-alanine; L-alanyl-L-aspartate; L-alanyl-L-glutamine; L-alanyl-L-glutamate; L-alanylglycine; L-alanyl-L-histidine; L-alanyl-L-leucine; L-alanyl-L-threonine; Allantoin; L-arabinose; Arabinotriose; Arbutin; Arsenobetaine; arsenite; arsenate; (R)-3-hydroxybutyrate; Biotin; butanesulfonate; calcium(2+); Cob(I)alamin; Cob(II)alamin; Cadmium; cellobiose; L-cysteinylglycine; Citrate; Chloride; Carbon dioxide; Co2+; chromate; cytosine; Cu2+; Dextrin; 2-deoxy-D-ribose; ethanesulfonate; Ethanol; Fe2+; Fe3+; Folate; Formate; D-Fructose; Fumarate; D-Galactose; galactitol; D-Glucosamine; D-glucose; L-glutamine; L-glutamate; Glycyl-L-asparagine; Glycyl-L-aspartate; glycine betaine; Glycerol; Glycerol 3-phosphate; Gly-Cys; Glycyl-L-glutamine; Glycyl-L-glutamate; Glycylleucine; Glycyl-L-methionine; Glycylphenylalanine; Glycylproline; Glycyl-L-tyrosine; proton; Water; hexanesulfonate; Hg2+; Hypoxanthine; L-isoleucine; Indole; Isethionic acid; potassium; L-leucine; L-lysine; Maltose; Maltohexaose; maltotriose; D-Mannose; D-Methionine; L-methionine; L-methionyl-L-alanine; L-methionine-R-sulfoxide; L-Methionine Sulfoxide; magnesium; Mn2+; D-Mannitol; 3-(n-Morpholino)Propanesulfonic Acid; Menaquinone 7; methanesulfonate; Sodium; Ammonium; NMN; O2; octadecanoate (n-C18:0); Lead; L-phenylalanine; Protoheme; hydrogenphosphate; (R)-Pantothenate; Diphosphate; L-proline; Putrescine; D-ribose; Riboflavin; Salicin; D-glucitol; L-serine; Siroheme; sulfate; Spermidine; Succinate; Sucrose; sulfoacetate; Taurine; Thiamin; Trehalose; L-tyrosine; uracil; L-valine; Xanthine; aldehydo-D-xylose; Zinc.